374_genome (pavan-kumar-s/community_modelling), a genome-scale metabolic model of an organism or community that the file does not name: subsystems with one or two reactions (part 2 of 3)

betanidin degradation
- H2O2 + Methanol -> 2 H2O + Formaldehyde in the cytosol. methanol:hydrogen-peroxide oxidoreductase (EC 1.11.1.6, 1.11.1.21), encoded by NODE_1_427289_429082.

matairesinol biosynthesis
- H2O2 + Methanol -> 2 H2O + Formaldehyde in the cytosol. methanol:hydrogen-peroxide oxidoreductase (EC 1.11.1.6, 1.11.1.21), encoded by NODE_1_427289_429082.

sesamin biosynthesis
- H2O2 + Methanol -> 2 H2O + Formaldehyde in the cytosol. methanol:hydrogen-peroxide oxidoreductase (EC 1.11.1.6, 1.11.1.21), encoded by NODE_1_427289_429082.

justicidin B biosynthesis
- H2O2 + Methanol -> 2 H2O + Formaldehyde in the cytosol. methanol:hydrogen-peroxide oxidoreductase (EC 1.11.1.6, 1.11.1.21), encoded by NODE_1_427289_429082.

baicalein degradation (hydrogen peroxide detoxification)
- H2O2 + Methanol -> 2 H2O + Formaldehyde in the cytosol. methanol:hydrogen-peroxide oxidoreductase (EC 1.11.1.6, 1.11.1.21), encoded by NODE_1_427289_429082.

(S)-reticuline biosynthesis I
- 2-Oxoglutarate + L-Tryptophan <-> L-Glutamate + Indolepyruvate in the cytosol. L-Tryptophan:2-oxoglutarate aminotransferase (EC 2.6.1.1, 2.6.1.57, 2.6.1.27), encoded by NODE_1_327083_328207.
- 2-Oxoglutarate + 5-Hydroxy-L-tryptophan <-> L-Glutamate + 5-Hydroxyindolepyruvate in the cytosol. 5-Hydroxy-L-tryptophan:2-oxoglutarate aminotransferase (EC 2.6.1.1, 2.6.1.57, 2.6.1.27), encoded by NODE_1_327083_328207.

rosmarinic acid biosynthesis I
- 2-Oxoglutarate + L-Tryptophan <-> L-Glutamate + Indolepyruvate in the cytosol. L-Tryptophan:2-oxoglutarate aminotransferase (EC 2.6.1.1, 2.6.1.57, 2.6.1.27), encoded by NODE_1_327083_328207.
- 2-Oxoglutarate + 5-Hydroxy-L-tryptophan <-> L-Glutamate + 5-Hydroxyindolepyruvate in the cytosol. 5-Hydroxy-L-tryptophan:2-oxoglutarate aminotransferase (EC 2.6.1.1, 2.6.1.57, 2.6.1.27), encoded by NODE_1_327083_328207.

L-tryptophan degradation VIII (to tryptophol)
- 2-Oxoglutarate + L-Tryptophan <-> L-Glutamate + Indolepyruvate in the cytosol. L-Tryptophan:2-oxoglutarate aminotransferase (EC 2.6.1.1, 2.6.1.57, 2.6.1.27), encoded by NODE_1_327083_328207.
- 2-Oxoglutarate + 5-Hydroxy-L-tryptophan <-> L-Glutamate + 5-Hydroxyindolepyruvate in the cytosol. 5-Hydroxy-L-tryptophan:2-oxoglutarate aminotransferase (EC 2.6.1.1, 2.6.1.57, 2.6.1.27), encoded by NODE_1_327083_328207.

L-tyrosine degradation II
- 2-Oxoglutarate + L-Tryptophan <-> L-Glutamate + Indolepyruvate in the cytosol. L-Tryptophan:2-oxoglutarate aminotransferase (EC 2.6.1.1, 2.6.1.57, 2.6.1.27), encoded by NODE_1_327083_328207.
- 2-Oxoglutarate + 5-Hydroxy-L-tryptophan <-> L-Glutamate + 5-Hydroxyindolepyruvate in the cytosol. 5-Hydroxy-L-tryptophan:2-oxoglutarate aminotransferase (EC 2.6.1.1, 2.6.1.57, 2.6.1.27), encoded by NODE_1_327083_328207.

indole-3-acetate biosynthesis II
- 2-Oxoglutarate + L-Tryptophan <-> L-Glutamate + Indolepyruvate in the cytosol. L-Tryptophan:2-oxoglutarate aminotransferase (EC 2.6.1.1, 2.6.1.57, 2.6.1.27), encoded by NODE_1_327083_328207.
- 2-Oxoglutarate + 5-Hydroxy-L-tryptophan <-> L-Glutamate + 5-Hydroxyindolepyruvate in the cytosol. 5-Hydroxy-L-tryptophan:2-oxoglutarate aminotransferase (EC 2.6.1.1, 2.6.1.57, 2.6.1.27), encoded by NODE_1_327083_328207.

4-hydroxyphenylpyruvate biosynthesis
- 2-Oxoglutarate + L-Tryptophan <-> L-Glutamate + Indolepyruvate in the cytosol. L-Tryptophan:2-oxoglutarate aminotransferase (EC 2.6.1.1, 2.6.1.57, 2.6.1.27), encoded by NODE_1_327083_328207.
- 2-Oxoglutarate + 5-Hydroxy-L-tryptophan <-> L-Glutamate + 5-Hydroxyindolepyruvate in the cytosol. 5-Hydroxy-L-tryptophan:2-oxoglutarate aminotransferase (EC 2.6.1.1, 2.6.1.57, 2.6.1.27), encoded by NODE_1_327083_328207.

L-tyrosine degradation IV (to 4-methylphenol)
- 2-Oxoglutarate + L-Tryptophan <-> L-Glutamate + Indolepyruvate in the cytosol. L-Tryptophan:2-oxoglutarate aminotransferase (EC 2.6.1.1, 2.6.1.57, 2.6.1.27), encoded by NODE_1_327083_328207.
- 2-Oxoglutarate + 5-Hydroxy-L-tryptophan <-> L-Glutamate + 5-Hydroxyindolepyruvate in the cytosol. 5-Hydroxy-L-tryptophan:2-oxoglutarate aminotransferase (EC 2.6.1.1, 2.6.1.57, 2.6.1.27), encoded by NODE_1_327083_328207.

atromentin biosynthesis
- 2-Oxoglutarate + L-Tryptophan <-> L-Glutamate + Indolepyruvate in the cytosol. L-Tryptophan:2-oxoglutarate aminotransferase (EC 2.6.1.1, 2.6.1.57, 2.6.1.27), encoded by NODE_1_327083_328207.
- 2-Oxoglutarate + 5-Hydroxy-L-tryptophan <-> L-Glutamate + 5-Hydroxyindolepyruvate in the cytosol. 5-Hydroxy-L-tryptophan:2-oxoglutarate aminotransferase (EC 2.6.1.1, 2.6.1.57, 2.6.1.27), encoded by NODE_1_327083_328207.

L-tyrosine degradation V (Stickland reaction)
- 2-Oxoglutarate + L-Tryptophan <-> L-Glutamate + Indolepyruvate in the cytosol. L-Tryptophan:2-oxoglutarate aminotransferase (EC 2.6.1.1, 2.6.1.57, 2.6.1.27), encoded by NODE_1_327083_328207.
- 2-Oxoglutarate + 5-Hydroxy-L-tryptophan <-> L-Glutamate + 5-Hydroxyindolepyruvate in the cytosol. 5-Hydroxy-L-tryptophan:2-oxoglutarate aminotransferase (EC 2.6.1.1, 2.6.1.57, 2.6.1.27), encoded by NODE_1_327083_328207.

indole-3-acetate biosynthesis VI (bacteria)
- 2-Oxoglutarate + L-Tryptophan <-> L-Glutamate + Indolepyruvate in the cytosol. L-Tryptophan:2-oxoglutarate aminotransferase (EC 2.6.1.1, 2.6.1.57, 2.6.1.27), encoded by NODE_1_327083_328207.
- 2-Oxoglutarate + 5-Hydroxy-L-tryptophan <-> L-Glutamate + 5-Hydroxyindolepyruvate in the cytosol. 5-Hydroxy-L-tryptophan:2-oxoglutarate aminotransferase (EC 2.6.1.1, 2.6.1.57, 2.6.1.27), encoded by NODE_1_327083_328207.

L-tryptophan degradation IV (via indole-3-lactate)
- 2-Oxoglutarate + L-Tryptophan <-> L-Glutamate + Indolepyruvate in the cytosol. L-Tryptophan:2-oxoglutarate aminotransferase (EC 2.6.1.1, 2.6.1.57, 2.6.1.27), encoded by NODE_1_327083_328207.
- 2-Oxoglutarate + 5-Hydroxy-L-tryptophan <-> L-Glutamate + 5-Hydroxyindolepyruvate in the cytosol. 5-Hydroxy-L-tryptophan:2-oxoglutarate aminotransferase (EC 2.6.1.1, 2.6.1.57, 2.6.1.27), encoded by NODE_1_327083_328207.

L-tyrosine degradation I
- 2-Oxoglutarate + L-Tryptophan <-> L-Glutamate + Indolepyruvate in the cytosol. L-Tryptophan:2-oxoglutarate aminotransferase (EC 2.6.1.1, 2.6.1.57, 2.6.1.27), encoded by NODE_1_327083_328207.
- 2-Oxoglutarate + 5-Hydroxy-L-tryptophan <-> L-Glutamate + 5-Hydroxyindolepyruvate in the cytosol. 5-Hydroxy-L-tryptophan:2-oxoglutarate aminotransferase (EC 2.6.1.1, 2.6.1.57, 2.6.1.27), encoded by NODE_1_327083_328207.

L-tyrosine biosynthesis I
- 2-Oxoglutarate + L-Tryptophan <-> L-Glutamate + Indolepyruvate in the cytosol. L-Tryptophan:2-oxoglutarate aminotransferase (EC 2.6.1.1, 2.6.1.57, 2.6.1.27), encoded by NODE_1_327083_328207.
- 2-Oxoglutarate + 5-Hydroxy-L-tryptophan <-> L-Glutamate + 5-Hydroxyindolepyruvate in the cytosol. 5-Hydroxy-L-tryptophan:2-oxoglutarate aminotransferase (EC 2.6.1.1, 2.6.1.57, 2.6.1.27), encoded by NODE_1_327083_328207.

PWY-8017-2
- 2-Oxoglutarate + L-Tryptophan <-> L-Glutamate + Indolepyruvate in the cytosol. L-Tryptophan:2-oxoglutarate aminotransferase (EC 2.6.1.1, 2.6.1.57, 2.6.1.27), encoded by NODE_1_327083_328207.
- 2-Oxoglutarate + 5-Hydroxy-L-tryptophan <-> L-Glutamate + 5-Hydroxyindolepyruvate in the cytosol. 5-Hydroxy-L-tryptophan:2-oxoglutarate aminotransferase (EC 2.6.1.1, 2.6.1.57, 2.6.1.27), encoded by NODE_1_327083_328207.

L-homophenylalanine biosynthesis
- 2-Oxoglutarate + L-Phenylalanine <-> L-Glutamate + Phenylpyruvate in the cytosol. L-Phenylalanine:2-oxoglutarate aminotransferase (EC 2.6.1.57), encoded by NODE_1_327083_328207 or NODE_2_317355_316198.

pyruvate fermentation to lactate
- NAD + L-Lactate <-> H+ + NADH + Pyruvate in the cytosol. (S)-Lactate:NAD+ oxidoreductase (EC 1.1.1.27), encoded by NODE_2_315979_315065.
- NAD + 3-Mercaptolactate <-> H+ + NADH + Mercaptopyruvate in the cytosol. 3-Mercaptolactate:NAD+ oxidoreductase (EC 1.1.1.27), encoded by NODE_2_315979_315065.

jadomycin biosynthesis
- ATP + Acetyl-CoA + H2CO3 -> H+ + ADP + Phosphate + Malonyl-CoA in the cytosol. Acetyl-CoA:carbon-dioxide ligase (ADP-forming) (EC 6.4.1.2), encoded by (NODE_1_354695_355474 or NODE_1_352426_353745) and NODE_1_353801_355333.

glycine biosynthesis IV
- L-Threonine -> Acetaldehyde + Glycine in the cytosol. L-threonine acetaldehyde-lyase (glycine-forming) (EC 4.1.2.48, 4.1.2.5), encoded by NODE_5_102055_101066.
- L-Allothreonine <-> Acetaldehyde + Glycine in the cytosol. L-Allothreonine acetaldehyde-lyase (EC 4.1.2.48, 4.1.2.5), encoded by NODE_5_102055_101066.

chitin degradation I (archaea)
- H2O + D-Glucosamine phosphate -> NH3 + D-fructose-6-phosphate in the cytosol. D-glucosamine-6-phosphate aminohydrolase (ketol isomerizing) (EC 3.5.99.6, 5.3.1.10), encoded by NODE_3_135131_134409.
- H2O + D-Glucosamine phosphate -> NH3 + 6-O-phosphonato-beta-D-fructofuranose in the cytosol. D-glucosamine-6-phosphate aminohydrolase (ketol isomerizing) (EC 3.5.99.6, 5.3.1.10), encoded by NODE_3_135131_134409.

D-mannose degradation I
- D-mannose-6-phosphate <-> D-fructose-6-phosphate in the cytosol. D-mannose-6-phosphate aldose-ketose-isomerase (EC 5.3.1.8), encoded by NODE_1_80489_79572.
- D-mannose-6-phosphate <-> 6-O-phosphonato-beta-D-fructofuranose in the cytosol. D-mannose-6-phosphate aldose-ketose-isomerase (EC 5.3.1.8), encoded by NODE_1_80489_79572.

mannitol degradation II
- D-mannose-6-phosphate <-> D-fructose-6-phosphate in the cytosol. D-mannose-6-phosphate aldose-ketose-isomerase (EC 5.3.1.8), encoded by NODE_1_80489_79572.
- D-mannose-6-phosphate <-> 6-O-phosphonato-beta-D-fructofuranose in the cytosol. D-mannose-6-phosphate aldose-ketose-isomerase (EC 5.3.1.8), encoded by NODE_1_80489_79572.

mannitol biosynthesis
- D-mannose-6-phosphate <-> D-fructose-6-phosphate in the cytosol. D-mannose-6-phosphate aldose-ketose-isomerase (EC 5.3.1.8), encoded by NODE_1_80489_79572.
- D-mannose-6-phosphate <-> 6-O-phosphonato-beta-D-fructofuranose in the cytosol. D-mannose-6-phosphate aldose-ketose-isomerase (EC 5.3.1.8), encoded by NODE_1_80489_79572.

PWY3O-1743
- D-mannose-6-phosphate <-> D-fructose-6-phosphate in the cytosol. D-mannose-6-phosphate aldose-ketose-isomerase (EC 5.3.1.8), encoded by NODE_1_80489_79572.
- D-mannose-6-phosphate <-> 6-O-phosphonato-beta-D-fructofuranose in the cytosol. D-mannose-6-phosphate aldose-ketose-isomerase (EC 5.3.1.8), encoded by NODE_1_80489_79572.

urea degradation I
- ATP + Urea + H2CO3 -> H+ + ADP + Phosphate + Allophanate in the cytosol. Urea:carbon-dioxide ligase (ADP-forming) (EC 6.3.4.6, 3.5.1.45), encoded by NODE_1_352426_353745 and NODE_3_370367_367143.
- H2O + ATP + CO2 + Urea -> 2 H+ + ADP + Phosphate + Allophanate in the cytosol. Urea carboxylase (EC 6.3.4.6, 3.5.1.45), encoded by NODE_1_352426_353745 and NODE_3_370367_367143.

CDP-diacylglycerol biosynthesis II
- H+ + NADH + Glycerone-phosphate -> NAD + Glycerol-3-phosphate in the cytosol. sn-Glycerol-3-phosphate:NAD+ 2-oxidoreductase (EC 1.1.1.94), encoded by NODE_1_869937_868936.
- H+ + NADPH + Glycerone-phosphate -> NADP + Glycerol-3-phosphate in the cytosol. sn-Glycerol-3-phosphate:NADP+ 2-oxidoreductase (EC 1.1.1.94), encoded by NODE_1_869937_868936.

CDP-diacylglycerol biosynthesis I
- H+ + NADH + Glycerone-phosphate -> NAD + Glycerol-3-phosphate in the cytosol. sn-Glycerol-3-phosphate:NAD+ 2-oxidoreductase (EC 1.1.1.94), encoded by NODE_1_869937_868936.
- H+ + NADPH + Glycerone-phosphate -> NADP + Glycerol-3-phosphate in the cytosol. sn-Glycerol-3-phosphate:NADP+ 2-oxidoreductase (EC 1.1.1.94), encoded by NODE_1_869937_868936.

CDP-diacylglycerol biosynthesis III
- H+ + NADH + Glycerone-phosphate -> NAD + Glycerol-3-phosphate in the cytosol. sn-Glycerol-3-phosphate:NAD+ 2-oxidoreductase (EC 1.1.1.94), encoded by NODE_1_869937_868936.
- H+ + NADPH + Glycerone-phosphate -> NADP + Glycerol-3-phosphate in the cytosol. sn-Glycerol-3-phosphate:NADP+ 2-oxidoreductase (EC 1.1.1.94), encoded by NODE_1_869937_868936.

glycerol-3-phosphate shuttle
- H+ + NADH + Glycerone-phosphate -> NAD + Glycerol-3-phosphate in the cytosol. sn-Glycerol-3-phosphate:NAD+ 2-oxidoreductase (EC 1.1.1.94), encoded by NODE_1_869937_868936.

phosphatidate biosynthesis (yeast)
- H+ + NADH + Glycerone-phosphate -> NAD + Glycerol-3-phosphate in the cytosol. sn-Glycerol-3-phosphate:NAD+ 2-oxidoreductase (EC 1.1.1.94), encoded by NODE_1_869937_868936.

glycerol degradation I
- ATP + Glycerol -> H+ + ADP + Glycerol-3-phosphate in the cytosol. ATP:glycerol 3-phosphotransferase (EC 2.7.1.30), encoded by NODE_3_261692_260226 or NODE_4_35358_33877.

L-cysteine degradation III
- 2-Oxoglutarate + L-Cysteine <-> L-Glutamate + Mercaptopyruvate in the cytosol. L-Cysteine:2-oxoglutarate aminotransferase (EC 2.6.1.1), encoded by NODE_1_327083_328207.

L-cysteine biosynthesis VIII (Thermococcus kodakarensis)
- O-Acetyl-L-serine + H2S -> Acetate + L-Cysteine in the cytosol. O3-acetyl-L-serine:hydrogen-sulfide 2-amino-2-carboxyethyltransferase (EC 2.5.1.47), encoded by NODE_1_537918_536989.

PWY3
- H2O + Cys-Gly -> Glycine + L-Cysteine in the cytosol. L-cysteinylglycine dipeptidase (EC 3.4.13.18), encoded by NODE_1_280188_281633.

putrescine degradation I
- 2 H+ + NADH + beta-Alanine <-> H2O + NAD + 3-Aminopropanal in the cytosol. 3-aminopropanal:NAD+ oxidoreductase (EC 1.2.1.3, 1.1.1.70), encoded by NODE_2_489665_488328.
- H2O + NAD + 4-Aminobutanal -> 2 H+ + NADH + GABA in the cytosol. 4-aminobutanal:NAD+ 1-oxidoreductase (EC 1.2.1.3, 1.1.1.70), encoded by NODE_2_489665_488328.

L-lysine degradation I
- 2 H+ + NADH + beta-Alanine <-> H2O + NAD + 3-Aminopropanal in the cytosol. 3-aminopropanal:NAD+ oxidoreductase (EC 1.2.1.3, 1.1.1.70), encoded by NODE_2_489665_488328.
- H2O + NAD + 4-Aminobutanal -> 2 H+ + NADH + GABA in the cytosol. 4-aminobutanal:NAD+ 1-oxidoreductase (EC 1.2.1.3, 1.1.1.70), encoded by NODE_2_489665_488328.

putrescine degradation IV
- 2 H+ + NADH + beta-Alanine <-> H2O + NAD + 3-Aminopropanal in the cytosol. 3-aminopropanal:NAD+ oxidoreductase (EC 1.2.1.3, 1.1.1.70), encoded by NODE_2_489665_488328.
- H2O + NAD + 4-Aminobutanal -> 2 H+ + NADH + GABA in the cytosol. 4-aminobutanal:NAD+ 1-oxidoreductase (EC 1.2.1.3, 1.1.1.70), encoded by NODE_2_489665_488328.

putrescine degradation V
- 2 H+ + NADH + beta-Alanine <-> H2O + NAD + 3-Aminopropanal in the cytosol. 3-aminopropanal:NAD+ oxidoreductase (EC 1.2.1.3, 1.1.1.70), encoded by NODE_2_489665_488328.
- H2O + NAD + 4-Aminobutanal -> 2 H+ + NADH + GABA in the cytosol. 4-aminobutanal:NAD+ 1-oxidoreductase (EC 1.2.1.3, 1.1.1.70), encoded by NODE_2_489665_488328.

L-lysine degradation X
- 2 H+ + NADH + beta-Alanine <-> H2O + NAD + 3-Aminopropanal in the cytosol. 3-aminopropanal:NAD+ oxidoreductase (EC 1.2.1.3, 1.1.1.70), encoded by NODE_2_489665_488328.
- H2O + NAD + 4-Aminobutanal -> 2 H+ + NADH + GABA in the cytosol. 4-aminobutanal:NAD+ 1-oxidoreductase (EC 1.2.1.3, 1.1.1.70), encoded by NODE_2_489665_488328.

L-threonine degradation I
- Phosphate + Propionyl-CoA <-> CoA + Propionyl phosphate in the cytosol. propanoyl-CoA:phosphate propanoyltransferase (EC 2.3.1.222), encoded by NODE_2_281584_282540.
- H+ + ATP + Isobutyrate <-> ADP + 2-Methylpropionyl phosphate in the cytosol. ATP:branched-chain-fatty-acid 1-phosphotransferase (EC 2.7.2.7, 2.7.2.1, 2.7.2.15, 2.7.2.14), encoded by NODE_2_284086_282917 or NODE_2_285429_284236.

folate polyglutamylation
- ATP + Formate + Tetrahydrofolate -> ADP + Phosphate + 10-Formyltetrahydrofolate in the cytosol. Formate:tetrahydrofolate ligase (ADP-forming) (EC 6.3.4.3), encoded by NODE_1_559327_560991.

pyrimidine nucleobases salvage I
- PRPP + Uracil -> H+ + PPi + UMP in the cytosol. UMP:diphosphate phospho-alpha-D-ribosyltransferase (EC 2.4.2.9), encoded by NODE_4_33728_33108.

glycerol degradation V
- NAD + Glycerol <-> H+ + NADH + Glycerone in the cytosol. glycerol:NAD+ 2-oxidoreductase (EC 1.1.1.6), encoded by NODE_3_113822_112728 or NODE_3_112581_111565.

glycerol degradation II
- NAD + Glycerol <-> H+ + NADH + Glycerone in the cytosol. glycerol:NAD+ 2-oxidoreductase (EC 1.1.1.6), encoded by NODE_3_113822_112728 or NODE_3_112581_111565.

D-galactose degradation IV
- NAD + Glycerol <-> H+ + NADH + D-Glyceraldehyde in the cytosol. Glycerol:NAD+ oxidoreductase (EC 1.1.1.1), encoded by NODE_1_530191_531333 or NODE_2_490774_489746.
- NADP + Glycerol <-> H+ + NADPH + D-Glyceraldehyde in the cytosol. Glycerol:NADP+ oxidoreductase (EC 1.1.1.2), encoded by NODE_1_790732_788147 or NODE_1_530191_531333 or NODE_3_115130_113910.

PRPP biosynthesis
- ATP + ribose-5-phosphate -> H+ + AMP + PRPP in the cytosol. ATP:D-ribose-5-phosphate diphosphotransferase (EC 2.7.6.1), encoded by NODE_3_333712_334659.
- ATP + alpha-D-Ribose 5-phosphate -> H+ + AMP + PRPP in the cytosol. ATP:D-ribose-5-phosphate diphosphotransferase (EC 2.7.6.1), encoded by NODE_3_333712_334659.

purine ribonucleosides degradation
- Ribose 1-phosphate <-> ribose-5-phosphate in the cytosol. D-Ribose 1,5-phosphomutase (EC 5.4.2.2, 2.7.5.1), encoded by NODE_4_154844_153360.
- Ribose 1-phosphate <-> alpha-D-Ribose 5-phosphate in the cytosol. D-Ribose 1,5-phosphomutase (EC 5.4.2.2, 2.7.5.1), encoded by NODE_4_154844_153360.

arsenate detoxification V
- Phosphate + NAD + Glyceraldehyde3-phosphate <-> H+ + NADH + 1,3-Bisphospho-D-glycerate in the cytosol. D-Glyceraldehyde-3-phosphate:NAD+ oxidoreductase(phosphorylating) (EC 1.2.1.12), encoded by NODE_2_390593_389577.

galactitol degradation
- ATP + D-Tagatose 6-phosphate -> H+ + ADP + D-Tagatose 1,6-biphosphate in the cytosol. ATP:D-tagatose-6-phosphate 1-phosphotransferase (EC 2.7.1.11), encoded by NODE_1_194756_193692 or NODE_1_137879_138811 or NODE_1_118318_119250.
- D-Tagatose 1,6-biphosphate <-> Glycerone-phosphate + Glyceraldehyde3-phosphate in the cytosol. D-tagatose 1,6-bisphosphate D-glyceraldehyde-3-phosphate-lyase (glycerone-phosphate-forming) (EC 4.1.2.40), encoded by NODE_1_145841_146653.

4-amino-2-methyl-5-diphosphomethylpyrimidine biosynthesis II
- H2O + L-Glutamine + PRPP -> H+ + L-Glutamate + PPi + 5-Phosphoribosylamine in the cytosol. 5-phosphoribosylamine:diphosphate phospho-alpha-D-ribosyltransferase (glutamate-amidating) (EC 2.4.2.14), encoded by NODE_3_352811_351438.
- H+ + ATP + 4-Amino-5-phosphomethyl-2-methylpyrimidine <-> ADP + 4-Amino-2-methyl-5-diphosphomethylpyrimidine in the cytosol. ATP:4-amino-2-methyl-5-phosphomethylpyrimidine phosphotransferase (EC 2.7.4.7), encoded by NODE_2_228141_228932.

pyrimidine ribonucleosides salvage II
- H2O + Uridine <-> Uracil + D-Ribose in the cytosol. Uridine ribohydrolase (EC 3.2.2.3), encoded by NODE_5_182329_180617.
- H2O + Uridine <-> Uracil + beta-D-Ribofuranose in the cytosol. Uridine ribohydrolase (EC 3.2.2.3), encoded by NODE_5_182329_180617.

pyrimidine ribonucleosides salvage III
- H2O + Uridine <-> Uracil + D-Ribose in the cytosol. Uridine ribohydrolase (EC 3.2.2.3), encoded by NODE_5_182329_180617.
- H2O + Uridine <-> Uracil + beta-D-Ribofuranose in the cytosol. Uridine ribohydrolase (EC 3.2.2.3), encoded by NODE_5_182329_180617.

nitric oxide biosynthesis II (mammals)
- ATP + L-Aspartate + Citrulline -> 2 H+ + AMP + PPi + L-Argininosuccinate in the cytosol. L-Citrulline:L-aspartate ligase (AMP-forming) (EC 6.3.4.5), encoded by NODE_2_218932_217757.
- L-Argininosuccinate <-> L-Arginine + Fumarate in the cytosol. 2-(Nomega-L-arginino)succinate arginine-lyase (fumarate-forming) (EC 4.3.2.1), encoded by NODE_2_217183_215834.

canavanine biosynthesis
- ATP + L-Aspartate + Citrulline -> 2 H+ + AMP + PPi + L-Argininosuccinate in the cytosol. L-Citrulline:L-aspartate ligase (AMP-forming) (EC 6.3.4.5), encoded by NODE_2_218932_217757.
- L-Argininosuccinate <-> L-Arginine + Fumarate in the cytosol. 2-(Nomega-L-arginino)succinate arginine-lyase (fumarate-forming) (EC 4.3.2.1), encoded by NODE_2_217183_215834.

pyruvate fermentation to butanol II (engineered)
- NAD + CoA + Butanal <-> H+ + NADH + Butyryl-CoA in the cytosol. butanal:NAD+ oxidoreductase (CoA-acylating) (EC 1.2.1.57), encoded by NODE_1_790732_788159.
- NADP + CoA + Butanal <-> H+ + NADPH + Butyryl-CoA in the cytosol. butanal:NADP+ oxidoreductase (CoA-acylating) (EC 1.2.1.57), encoded by NODE_1_790732_788159.

formaldehyde oxidation VII (THF pathway)
- NADP + 5-10-Methylenetetrahydrofolate <-> NADPH + 5-10-Methenyltetrahydrofolate in the cytosol. 5,10-methylenetetrahydrofolate:NADP+ oxidoreductase (EC 1.5.1.5), encoded by NODE_1_571016_571855.
- H2O + 5-10-Methenyltetrahydrofolate <-> H+ + 10-Formyltetrahydrofolate in the cytosol. 5,10-Methenyltetrahydrofolate 5-hydrolase(decyclizing) (EC 3.5.4.9), encoded by NODE_1_571016_571855.

xanthine and xanthosine salvage
- PRPP + Guanine -> H+ + PPi + GMP in the cytosol. GMP:diphosphate 5-phospho-alpha-D-ribosyltransferase (EC 2.4.2.22), encoded by NODE_2_205325_204753 or NODE_4_145384_143237.
- PRPP + XAN -> H+ + PPi + XMP in the cytosol. XMP:pyrophosphate phosphoribosyltransferase (EC 2.4.2.22), encoded by NODE_2_205325_204753 or NODE_4_145384_143237.

aldoxime degradation
- H2O + Nicotinamide -> NH3 + Niacin in the cytosol. Nicotinamide amidohydrolase (EC 3.5.1.19), no gene assigned.

4-hydroxymandelate degradation
- H2O + NAD + p-Hydroxybenzaldehyde <-> 2 H+ + NADH + 4-Hydroxybenzoate in the cytosol. 4-hydroxybenzaldehyde:NAD+ oxidoreductase (EC 1.2.1.28), encoded by NODE_2_489650_488361.
- H2O + NAD + 3-Hydroxybenzaldehyde <-> 2 H+ + NADH + 3-Hydroxybenzoate in the cytosol. 3-hydroxybenzaldehyde:NAD+ oxidoreductase (EC 1.2.1.28), encoded by NODE_2_489650_488361.

4-hydroxybenzoate biosynthesis IV (plants)
- H2O + NAD + p-Hydroxybenzaldehyde <-> 2 H+ + NADH + 4-Hydroxybenzoate in the cytosol. 4-hydroxybenzaldehyde:NAD+ oxidoreductase (EC 1.2.1.28), encoded by NODE_2_489650_488361.
- H2O + NAD + 3-Hydroxybenzaldehyde <-> 2 H+ + NADH + 3-Hydroxybenzoate in the cytosol. 3-hydroxybenzaldehyde:NAD+ oxidoreductase (EC 1.2.1.28), encoded by NODE_2_489650_488361.

L-citrulline degradation
- Carbamoylphosphate + Ornithine <-> H+ + Phosphate + Citrulline in the cytosol. Carbamoyl-phosphate:L-ornithine carbamoyltransferase (EC 2.1.3.3), encoded by NODE_2_267590_266601.

S-methyl-5'-thioadenosine degradation IV
- H2O + 5-Methylthioadenosine <-> Adenine + 5-Methylthio-D-ribose in the cytosol. Methylthioadenosine methylthioribohydrolase (EC 3.2.2.9, 3.2.2.16), encoded by NODE_1_174502_175248.

S-methyl-5'-thioadenosine degradation I
- H2O + 5-Methylthioadenosine <-> Adenine + 5-Methylthio-D-ribose in the cytosol. Methylthioadenosine methylthioribohydrolase (EC 3.2.2.9, 3.2.2.16), encoded by NODE_1_174502_175248.

5'-deoxyadenosine degradation II
- H2O + 5-Methylthioadenosine <-> Adenine + 5-Methylthio-D-ribose in the cytosol. Methylthioadenosine methylthioribohydrolase (EC 3.2.2.9, 3.2.2.16), encoded by NODE_1_174502_175248.

4-nitrotoluene degradation I
- H2O + NAD + Benzaldehyde <-> 2 H+ + NADH + Benzoate in the cytosol. Benzaldehyde:NAD+ oxidoreductase (EC 1.2.1.28), encoded by NODE_2_489650_488361.
- H2O + NAD + Protocatechuatealdehyde <-> 2 H+ + NADH + Homoprotocatechuate in the cytosol. 3,4-Dihydroxyphenylacetaldehyde:NAD+ oxidoreductase (EC 1.2.1.3, 1.1.1.70), encoded by NODE_2_489665_488328.

p-cymene degradation to p-cumate
- H2O + NAD + Benzaldehyde <-> 2 H+ + NADH + Benzoate in the cytosol. Benzaldehyde:NAD+ oxidoreductase (EC 1.2.1.28), encoded by NODE_2_489650_488361.
- H2O + NAD + Protocatechuatealdehyde <-> 2 H+ + NADH + Homoprotocatechuate in the cytosol. 3,4-Dihydroxyphenylacetaldehyde:NAD+ oxidoreductase (EC 1.2.1.3, 1.1.1.70), encoded by NODE_2_489665_488328.

(-)-dehydrodiconiferyl alcohol degradation
- H2O + NAD + Benzaldehyde <-> 2 H+ + NADH + Benzoate in the cytosol. Benzaldehyde:NAD+ oxidoreductase (EC 1.2.1.28), encoded by NODE_2_489650_488361.
- H2O + NAD + Protocatechuatealdehyde <-> 2 H+ + NADH + Homoprotocatechuate in the cytosol. 3,4-Dihydroxyphenylacetaldehyde:NAD+ oxidoreductase (EC 1.2.1.3, 1.1.1.70), encoded by NODE_2_489665_488328.

aminopropanol phosphate biosynthesis II
- NAD + L-Threonine -> H+ + NADH + L-2-Amino-acetoacetate in the cytosol. L-Threonine:NAD+ oxidoreductase (EC 1.1.1.103), encoded by NODE_1_530191_531333 or NODE_2_490774_489746.
- NAD + 1-Aminopropan-2-ol <-> H+ + NADH + Aminoacetone in the cytosol. (R)-1-Aminopropan-2-ol:NAD+ oxidoreductase (EC 1.1.1.75), encoded by NODE_3_113822_112728 or NODE_3_112581_111622.

L-threonine degradation II
- NAD + L-Threonine -> H+ + NADH + L-2-Amino-acetoacetate in the cytosol. L-Threonine:NAD+ oxidoreductase (EC 1.1.1.103), encoded by NODE_1_530191_531333 or NODE_2_490774_489746.

UDP-beta-L-arabinose biosynthesis I (from UDP-alpha-D-xylose)
- UDP-L-arabinose <-> UDP-xylose in the cytosol. UDP-L-arabinose 4-epimerase (EC 5.1.3.5), encoded by NODE_1_21621_20593.

photorespiration
- ATP + Glycerate -> H+ + ADP + 3-Phosphoglycerate in the cytosol. ATP:(R)-glycerate 3-phosphotransferase (EC 2.7.1.31), encoded by NODE_4_109962_108793.
- ATP + Glycerate -> H+ + ADP + 2-Phospho-D-glycerate in the cytosol. ATP:(R)-glycerate 2-phosphotransferase (EC 2.7.1.31), encoded by NODE_4_109962_108793.

Rapoport-Luebering glycolytic shunt
- H2O + DPG -> 2 H+ + Phosphate + 3-Phosphoglycerate in the cytosol. 2,3-bisphospho-D-glycerate 2-phosphohydrolase (EC 5.4.2.11, 3.1.3.13), no gene assigned.
- 2-Phospho-D-glycerate <-> 3-Phosphoglycerate in the cytosol. 2-Phospho-D-glycerate 2,3-phosphomutase (EC 5.4.2.12), encoded by NODE_2_387471_385933.

pentose phosphate pathway (non-oxidative branch)
- D-Ribulose5-phosphate <-> D-Xylulose5-phosphate in the cytosol. D-Ribulose-5-phosphate 3-epimerase (EC 5.1.3.1), encoded by NODE_1_868908_868285.
- L-ribulose-5-phosphate <-> L-Xylulose 5-phosphate in the cytosol. Ribulose Phosphate 3 Epimerase (EC 5.1.3.1), encoded by NODE_1_868908_868285.

pentose phosphate pathway (partial)
- D-Ribulose5-phosphate <-> D-Xylulose5-phosphate in the cytosol. D-Ribulose-5-phosphate 3-epimerase (EC 5.1.3.1), encoded by NODE_1_868908_868285.
- L-ribulose-5-phosphate <-> L-Xylulose 5-phosphate in the cytosol. Ribulose Phosphate 3 Epimerase (EC 5.1.3.1), encoded by NODE_1_868908_868285.

4-deoxy-L-threo-hex-4-enopyranuronate degradation
- NAD + 2-keto-3-deoxygluconate <-> H+ + NADH + 2,5-Diketo-3-deoxy-D-gluconate in the cytosol. 2-Dehydro-3-deoxy-D-gluconate:NAD+ 5-oxidoreductase (EC 1.1.1.125), encoded by NODE_4_63473_64288.

3,6-anhydro-alpha-L-galactopyranose degradation
- NAD + 2-keto-3-deoxygluconate <-> H+ + NADH + 2,5-Diketo-3-deoxy-D-gluconate in the cytosol. 2-Dehydro-3-deoxy-D-gluconate:NAD+ 5-oxidoreductase (EC 1.1.1.125), encoded by NODE_4_63473_64288.

2-deoxy-D-glucose 6-phosphate degradation
- NAD + 2-keto-3-deoxygluconate <-> H+ + NADH + 2,5-Diketo-3-deoxy-D-gluconate in the cytosol. 2-Dehydro-3-deoxy-D-gluconate:NAD+ 5-oxidoreductase (EC 1.1.1.125), encoded by NODE_4_63473_64288.
- NAD + 2-Deoxy-D-gluconate <-> H+ + NADH + 3-Dehydro-2-deoxy-D-gluconate in the cytosol. 2-deoxy-D-gluconate 3-dehydrogenase (EC 1.1.1.125), encoded by NODE_4_63473_64288.

purine deoxyribonucleosides salvage
- H+ + ATP + dAMP <-> ADP + dADP in the cytosol. ATP:dAMP phosphotransferase (EC 2.7.4.3), encoded by NODE_1_413463_414068.

myo-inositol degradation I
- DKHP <-> Glycerone-phosphate + 3-Oxopropanoate in the cytosol. 2-Deoxy-5-keto-D-gluconic acid 6-phosphate Dihydroxyacetone phosphate-lyase (EC 4.1.2.29), encoded by NODE_1_145841_146704 or NODE_2_430677_429817.

L-histidine degradation III
- H2O + 5-10-Methenyltetrahydrofolate <-> H+ + 10-Formyltetrahydrofolate in the cytosol. 5,10-Methenyltetrahydrofolate 5-hydrolase(decyclizing) (EC 3.5.4.9), encoded by NODE_1_571016_571855.

tetrahydrofolate salvage from 5,10-methenyltetrahydrofolate
- H2O + 5-10-Methenyltetrahydrofolate <-> H+ + 10-Formyltetrahydrofolate in the cytosol. 5,10-Methenyltetrahydrofolate 5-hydrolase(decyclizing) (EC 3.5.4.9), encoded by NODE_1_571016_571855.
- 10-Formyltetrahydrofolate + GAR <-> H+ + Tetrahydrofolate + N-Formyl-GAR in the cytosol. 10-Formyltetrahydrofolate:5'-phosphoribosylglycinamide formyltransferase (EC 2.1.2.2), no gene assigned.

L-glutamate degradation IX (via 4-aminobutanoate)
- H+ + L-Cysteate -> CO2 + Taurine in the cytosol. 3-Sulfo-L-alanine carboxy-lyase (taurine-forming) (EC 4.1.1.29), encoded by NODE_1_865502_864297.

L-glutamate degradation IV
- H+ + L-Cysteate -> CO2 + Taurine in the cytosol. 3-Sulfo-L-alanine carboxy-lyase (taurine-forming) (EC 4.1.1.29), encoded by NODE_1_865502_864297.

taurine biosynthesis I
- H+ + L-Cysteate -> CO2 + Taurine in the cytosol. 3-Sulfo-L-alanine carboxy-lyase (taurine-forming) (EC 4.1.1.29), encoded by NODE_1_865502_864297.

chorismate biosynthesis from 3-dehydroquinate
- Phosphoenolpyruvate + 3-phosphoshikimate <-> Phosphate + 5-O--1-Carboxyvinyl-3-phosphoshikimate in the cytosol. Phosphoenolpyruvate:3-phosphoshikimate 5-O-(1-carboxyvinyl)-transferase (EC 2.5.1.19), encoded by NODE_1_735633_734347.
- 5-O--1-Carboxyvinyl-3-phosphoshikimate -> Phosphate + Chorismate in the cytosol. 5-O-(1-Carboxyvinyl)-3-phosphoshikimate phosphate-lyase (chorismate-forming) (EC 4.2.3.5, 4.6.1.4), encoded by NODE_1_734315_733299.

nicotinate degradation III
- H+ + NADPH + 6-Hydroxynicotinate -> H2O + NADP + Niacin in the cytosol. nicotinate:NADP+ 6-oxidoreductase (hydroxylating) (EC 1.17.1.5, 1.5.1.13), encoded by NODE_1_378195_379475.

caffeine degradation III (bacteria, via demethylation)
- H2O + NAD + HYXN <-> H+ + NADH + XAN in the cytosol. hypoxanthine:NAD+ oxidoreductase (EC 1.17.1.4, 1.1.1.204), encoded by NODE_1_378225_380444 or NODE_2_159163_156878.
- H2O + NAD + XAN <-> H+ + NADH + Urate in the cytosol. xanthine:NAD+ oxidoreductase (EC 1.17.1.4, 1.1.1.204), encoded by NODE_1_378225_380444 or NODE_2_159163_156878.

guanosine nucleotides degradation III
- H2O + NAD + HYXN <-> H+ + NADH + XAN in the cytosol. hypoxanthine:NAD+ oxidoreductase (EC 1.17.1.4, 1.1.1.204), encoded by NODE_1_378225_380444 or NODE_2_159163_156878.
- H2O + NAD + XAN <-> H+ + NADH + Urate in the cytosol. xanthine:NAD+ oxidoreductase (EC 1.17.1.4, 1.1.1.204), encoded by NODE_1_378225_380444 or NODE_2_159163_156878.

theophylline degradation
- H2O + NAD + HYXN <-> H+ + NADH + XAN in the cytosol. hypoxanthine:NAD+ oxidoreductase (EC 1.17.1.4, 1.1.1.204), encoded by NODE_1_378225_380444 or NODE_2_159163_156878.
- H2O + NAD + XAN <-> H+ + NADH + Urate in the cytosol. xanthine:NAD+ oxidoreductase (EC 1.17.1.4, 1.1.1.204), encoded by NODE_1_378225_380444 or NODE_2_159163_156878.

adenosine nucleotides degradation II
- H2O + NAD + HYXN <-> H+ + NADH + XAN in the cytosol. hypoxanthine:NAD+ oxidoreductase (EC 1.17.1.4, 1.1.1.204), encoded by NODE_1_378225_380444 or NODE_2_159163_156878.
- H2O + NAD + XAN <-> H+ + NADH + Urate in the cytosol. xanthine:NAD+ oxidoreductase (EC 1.17.1.4, 1.1.1.204), encoded by NODE_1_378225_380444 or NODE_2_159163_156878.

3-dehydroquinate biosynthesis I
- H2O + Phosphoenolpyruvate + D-Erythrose4-phosphate -> Phosphate + DAHP in the cytosol. Phosphoenolpyruvate:D-erythrose-4-phosphate C-(1-carboxyvinyl)transferase (phosphate hydrolysing, 2-carboxy-2-oxoethyl-forming) (EC 2.5.1.54, 4.1.2.15), encoded by NODE_1_738722_737733.
- DAHP -> Phosphate + 5-Dehydroquinate in the cytosol. 2-Dehydro-3-deoxy-D-arabino-heptonate 7-phosphate phosphate-lyase (cyclyzing) (EC 4.2.3.4, 4.6.1.3), encoded by NODE_1_736742_735678.

D-glucuronate degradation I
- NADP + Xylitol <-> H+ + NADPH + L-Lyxulose in the cytosol. Xylitol:NADP+ 4-oxidoreductase (L-xylulose-forming) (EC 1.1.1.10), encoded by NODE_1_349491_350231.

N-acetylneuraminate and N-acetylmannosamine degradation I
- N-Acetyl-D-glucosamine 6-phosphate <-> N-Acetylmannosamine 6-phosphate in the cytosol. N-Acetyl-D-glucosamine 6-phosphate 2-epimerase (EC 5.1.3.9), encoded by NODE_2_393422_392754.
- N-Acyl-D-mannosamine 6-phosphate <-> N-Acyl-D-glucosamine 6-phosphate in the cytosol. N-Acyl-D-glucosamine 6-phosphate 2-epimerase (EC 5.1.3.9), encoded by NODE_2_393422_392754.

pyrimidine deoxyribonucleosides salvage
- 5-10-Methylenetetrahydrofolate + dUMP -> Dihydrofolate + dTMP in the cytosol. 5,10-Methylenetetrahydrofolate:dUMP C-methyltransferase (EC 2.1.1.45), encoded by NODE_2_76799_75975.
- 5-10-Methylenetetrahydrofolate + dUMP + FMNH2 <-> H+ + Tetrahydrofolate + dTMP + FMN in the cytosol. TMDSf (EC 2.1.1.45), encoded by NODE_2_76799_75975.

retinoate biosynthesis I
- NAD + Retinol <-> H+ + NADH + Retinal in the cytosol. Retinol:NAD+ oxidoreductase (EC 1.1.1.1), encoded by NODE_1_530191_531333 or NODE_2_490774_489746.

beta-alanine biosynthesis I
- H2O + O2 + Tryptamine -> H2O2 + NH3 + Indoleacetaldehyde in the cytosol. Tryptamine:oxygen oxidoreductase(deaminating)(flavin-containing) (EC 1.4.3.4, 1.4.3.9), encoded by NODE_2_130383_131483.

N-methyl-Δ1-pyrrolinium cation biosynthesis
- H2O + O2 + Tryptamine -> H2O2 + NH3 + Indoleacetaldehyde in the cytosol. Tryptamine:oxygen oxidoreductase(deaminating)(flavin-containing) (EC 1.4.3.4, 1.4.3.9), encoded by NODE_2_130383_131483.

dTDP-L-rhamnose biosynthesis
- Glucose-1-phosphate + TTP <-> PPi + dTDPglucose in the cytosol. dTTP:alpha-D-glucose-1-phosphate thymidylyltransferase (EC 2.7.7.24), encoded by NODE_1_718800_719666.
- dTDPglucose -> H2O + dTDP-4-oxo-6-deoxy-D-glucose in the cytosol. dTDPglucose 4,6-hydro-lyase (EC 4.2.1.46), encoded by NODE_1_721310_722260.